The Consensus Genome-Scale Metabolic Model of Yeast (hongzhonglu/digital_cell_course): Transport [c, ce]
Organism: Saccharomyces cerevisiae S288C
29 reactions and 2 genes.

1. (1->3)-beta-D-glucan transport (r_1543)
   (1->3)-beta-D-glucan [cell envelope] <=> (1->3)-beta-D-glucan [cytoplasm]

2. choline transport (r_1684)
   choline [cell envelope] <=> choline [cytoplasm]
   Genes: HNM1 or PNS1

3. ATP transport, cytoplasm-cell envelope (r_3601)
   ATP [cytoplasm] <=> ATP [cell envelope]

4. ADP transport, cytoplasm-cell envelope (r_3602)
   ADP [cytoplasm] <=> ADP [cell envelope]

5. H+ transport, cytoplasm-cell envelope (r_3603)
   H+ [cytoplasm] <=> H+ [cell envelope]

6. palmitate transport, cell envelope-cytoplasm (r_3608)
   palmitate [cell envelope] <=> palmitate [cytoplasm]

7. palmitoleate transport, cell envelope-cytoplasm (r_3609)
   palmitoleate [cell envelope] <=> palmitoleate [cytoplasm]

8. stearate transport, cell envelope-cytoplasm (r_3610)
   stearate [cell envelope] <=> stearate [cytoplasm]

9. oleate transport, cell envelope-cytoplasm (r_3611)
   oleate [cell envelope] <=> oleate [cytoplasm]

10. icosanoyl-CoA transport, cell envelope-cytoplasm (r_3612)
   icosanoyl-CoA [cell envelope] <=> icosanoyl-CoA [cytoplasm]

11. docosanoyl-CoA transport, cell envelope-cytoplasm (r_3613)
   docosanoyl-CoA [cell envelope] <=> docosanoyl-CoA [cytoplasm]

12. tetracosanoyl-CoA transport, cell envelope-cytoplasm (r_3614)
   tetracosanoyl-CoA [cell envelope] <=> tetracosanoyl-CoA [cytoplasm]

13. hexacosanoyl-CoA transport, cell envelope-cytoplasm (r_3615)
   hexacosanoyl-CoA [cell envelope] <=> hexacosanoyl-CoA [cytoplasm]

14. 1-phosphatidyl-1D-myo-inositol 4,5-bisphosphate (1-16:0, 2-16:1) transport, cell envelope-cytoplasm (r_3616)
   1-phosphatidyl-1D-myo-inositol 4,5-bisphosphate (1-16:0, 2-16:1) [cell envelope] <=> 1-phosphatidyl-1D-myo-inositol 4,5-bisphosphate (1-16:0, 2-16:1) [cytoplasm]

15. 1-phosphatidyl-1D-myo-inositol 4,5-bisphosphate (1-16:1, 2-16:1) transport, cell envelope-cytoplasm (r_3617)
   1-phosphatidyl-1D-myo-inositol 4,5-bisphosphate (1-16:1, 2-16:1) [cell envelope] <=> 1-phosphatidyl-1D-myo-inositol 4,5-bisphosphate (1-16:1, 2-16:1) [cytoplasm]

16. 1-phosphatidyl-1D-myo-inositol 4,5-bisphosphate (1-18:0, 2-16:1) transport, cell envelope-cytoplasm (r_3618)
   1-phosphatidyl-1D-myo-inositol 4,5-bisphosphate (1-18:0, 2-16:1) [cell envelope] <=> 1-phosphatidyl-1D-myo-inositol 4,5-bisphosphate (1-18:0, 2-16:1) [cytoplasm]

17. 1-phosphatidyl-1D-myo-inositol 4,5-bisphosphate (1-18:1, 2-16:1) transport, cell envelope-cytoplasm (r_3619)
   1-phosphatidyl-1D-myo-inositol 4,5-bisphosphate (1-18:1, 2-16:1) [cell envelope] <=> 1-phosphatidyl-1D-myo-inositol 4,5-bisphosphate (1-18:1, 2-16:1) [cytoplasm]

18. 1-phosphatidyl-1D-myo-inositol 4,5-bisphosphate (1-16:0, 2-18:1) transport, cell envelope-cytoplasm (r_3620)
   1-phosphatidyl-1D-myo-inositol 4,5-bisphosphate (1-16:0, 2-18:1) [cell envelope] <=> 1-phosphatidyl-1D-myo-inositol 4,5-bisphosphate (1-16:0, 2-18:1) [cytoplasm]

19. 1-phosphatidyl-1D-myo-inositol 4,5-bisphosphate (1-16:1, 2-18:1) transport, cell envelope-cytoplasm (r_3621)
   1-phosphatidyl-1D-myo-inositol 4,5-bisphosphate (1-16:1, 2-18:1) [cell envelope] <=> 1-phosphatidyl-1D-myo-inositol 4,5-bisphosphate (1-16:1, 2-18:1) [cytoplasm]

20. 1-phosphatidyl-1D-myo-inositol 4,5-bisphosphate (1-18:0, 2-18:1) transport, cell envelope-cytoplasm (r_3622)
   1-phosphatidyl-1D-myo-inositol 4,5-bisphosphate (1-18:0, 2-18:1) [cell envelope] <=> 1-phosphatidyl-1D-myo-inositol 4,5-bisphosphate (1-18:0, 2-18:1) [cytoplasm]

21. 1-phosphatidyl-1D-myo-inositol 4,5-bisphosphate (1-18:1, 2-18:1) transport, cell envelope-cytoplasm (r_3623)
   1-phosphatidyl-1D-myo-inositol 4,5-bisphosphate (1-18:1, 2-18:1) [cell envelope] <=> 1-phosphatidyl-1D-myo-inositol 4,5-bisphosphate (1-18:1, 2-18:1) [cytoplasm]

22. 1-phosphatidyl-1D-myo-inositol 4-phosphate (1-16:0, 2-16:1) transport, cell envelope-cytoplasm (r_3624)
   1-phosphatidyl-1D-myo-inositol 4-phosphate (1-16:0, 2-16:1) [cell envelope] <=> 1-phosphatidyl-1D-myo-inositol 4-phosphate (1-16:0, 2-16:1) [cytoplasm]

23. 1-phosphatidyl-1D-myo-inositol 4-phosphate (1-16:1, 2-16:1) transport, cell envelope-cytoplasm (r_3625)
   1-phosphatidyl-1D-myo-inositol 4-phosphate (1-16:1, 2-16:1) [cell envelope] <=> 1-phosphatidyl-1D-myo-inositol 4-phosphate (1-16:1, 2-16:1) [cytoplasm]

24. 1-phosphatidyl-1D-myo-inositol 4-phosphate (1-18:0, 2-16:1) transport, cell envelope-cytoplasm (r_3626)
   1-phosphatidyl-1D-myo-inositol 4-phosphate (1-18:0, 2-16:1) [cell envelope] <=> 1-phosphatidyl-1D-myo-inositol 4-phosphate (1-18:0, 2-16:1) [cytoplasm]

25. 1-phosphatidyl-1D-myo-inositol 4-phosphate (1-18:1, 2-16:1) transport, cell envelope-cytoplasm (r_3627)
   1-phosphatidyl-1D-myo-inositol 4-phosphate (1-18:1, 2-16:1) [cell envelope] <=> 1-phosphatidyl-1D-myo-inositol 4-phosphate (1-18:1, 2-16:1) [cytoplasm]

26. 1-phosphatidyl-1D-myo-inositol 4-phosphate (1-16:0, 2-18:1) transport, cell envelope-cytoplasm (r_3628)
   1-phosphatidyl-1D-myo-inositol 4-phosphate (1-16:0, 2-18:1) [cell envelope] <=> 1-phosphatidyl-1D-myo-inositol 4-phosphate (1-16:0, 2-18:1) [cytoplasm]

27. 1-phosphatidyl-1D-myo-inositol 4-phosphate (1-16:1, 2-18:1) transport, cell envelope-cytoplasm (r_3629)
   1-phosphatidyl-1D-myo-inositol 4-phosphate (1-16:1, 2-18:1) [cell envelope] <=> 1-phosphatidyl-1D-myo-inositol 4-phosphate (1-16:1, 2-18:1) [cytoplasm]

28. 1-phosphatidyl-1D-myo-inositol 4-phosphate (1-18:0, 2-18:1) transport, cell envelope-cytoplasm (r_3630)
   1-phosphatidyl-1D-myo-inositol 4-phosphate (1-18:0, 2-18:1) [cell envelope] <=> 1-phosphatidyl-1D-myo-inositol 4-phosphate (1-18:0, 2-18:1) [cytoplasm]

29. 1-phosphatidyl-1D-myo-inositol 4-phosphate (1-18:1, 2-18:1) transport, cell envelope-cytoplasm (r_3631)
   1-phosphatidyl-1D-myo-inositol 4-phosphate (1-18:1, 2-18:1) [cell envelope] <=> 1-phosphatidyl-1D-myo-inositol 4-phosphate (1-18:1, 2-18:1) [cytoplasm]

Genes: HNM1, PNS1